Butanoate metabolism in Comamonas testosteroni NBRC 100989
Subsystem of AGORA2 Comamonas testosteroni NBRC 100989, a genome-scale metabolic model of Comamonas testosteroni NBRC 100989, version 2.01. It holds 8 reactions and 27 genes.

reaction | equation | compartment | EC | gene rule | PMID
(R)-3-Hydroxybutanoate:NAD+ oxidoreductase | (R)-3-hydroxybutyrate + Nicotinamide adenine dinucleotide ⇌ Acetoacetate + proton + Nicotinamide adenine dinucleotide - reduced | cytosol | 1.1.1.30 | COMTE_RS14155 or COMTE_RS16540 or COMTE_RS24530 | -
Hydroxymethylglutaryl-CoA lyase | Hydroxymethylglutaryl-CoA → Acetoacetate + Acetyl-CoA | cytosol | 4.1.3.4 | COMTE_RS03755 or COMTE_RS15570 or COMTE_RS16200 or COMTE_RS16195 | -
malate decarboxylating oxidoreductase (decarboxylating) | D-Malate + Nicotinamide adenine dinucleotide → Carbon dioxide + Nicotinamide adenine dinucleotide - reduced + Pyruvate | cytosol | 1.1.1.83 | COMTE_RS21355 and COMTE_RS21355 | -
acetoacetyl-CoA reductase reversible | Acetoacetyl-CoA + proton + Nicotinamide adenine dinucleotide phosphate - reduced → (S)-3-hydroxybutanoyl-CoA(4-) + Nicotinamide adenine dinucleotide phosphate | cytosol | - | COMTE_RS02775 | -
(S)-3-Hydroxybutanoyl-coa[c] 3-epimerase | (S)-3-hydroxybutanoyl-CoA(4-) ⇌ (R)-3-hydroxybutanoyl-CoA(4-) | cytosol | 5.1.2.3 | COMTE_RS24480 or COMTE_RS16690 or COMTE_RS01325 or COMTE_RS12475 | -
acyl-CoA dehydrogenase (butanoyl-CoA) | crotonoyl-CoA(4-) + proton + Nicotinamide adenine dinucleotide - reduced ⇌ Butanoyl-CoA + Nicotinamide adenine dinucleotide | cytosol | 1.3.8.1 | COMTE_RS07995 or COMTE_RS16000 or COMTE_RS15940 or COMTE_RS17575 or COMTE_RS00365 or COMTE_RS17330 or COMTE_RS13495 or COMTE_RS06175 or COMTE_RS27610 or COMTE_RS12605 or COMTE_RS22790 or COMTE_RS03845 | -
acyl-CoA dehydrogenase (butanoyl-CoA) | Butanoyl-CoA + Flavin adenine dinucleotide oxidized → crotonoyl-CoA(4-) + Flavin adenine dinucleotide reduced | cytosol | - | COMTE_RS03880 | -
Phosphate butyryltransferase (EC 2.3.1.19) | Butanoyl-CoA + hydrogenphosphate ⇌ Butanoyl phosphate + Coenzyme A | cytosol | 2.3.1.19 | COMTE_RS23715 | -